Path2Models BMID000000141974: Fatty acid biosynthesis
Organism: Tolumonas auensis (strain DSM 9187 / TA4)
28 reactions and 12 genes.
The model assigns no subsystems; reactions are grouped by the KEGG pathway of their KEGG reaction, so a group may be only a fragment of its pathway. Arrows are two-way because the pipeline did not curate directions.

1. R07764 (MNXR148_i), EC 4.2.1.134
   H2O + (2E)-Octadecenoyl-[acp] ⇌ 3-Hydroxyoctadecanoyl-[acp]  (intracellular)
   Genes: Tola_2100
   KEGG R07764

2. R07763 (MNXR192_i), EC 1.1.1.100
   H(+) + 3-Oxostearoyl-[acp] + NADPH ⇌ 3-Hydroxyoctadecanoyl-[acp] + NADP(+)  (intracellular)
   Genes: Tola_2192
   KEGG R07763

3. (3R)-3-Hydroxypalmitoyl-[acyl-carrier-protein]:NADP+ oxidoreductase (MNXR190_i), EC 1.1.1.100, 2.3.1.85, 2.3.1.86
   H(+) + 3-oxopalmitoyl-[acyl-carrier protein] + NADPH ⇌ (3R)-3-Hydroxypalmitoyl-[acyl-carrier protein] + NADP(+)  (intracellular)
   Genes: Tola_2192
   KEGG R04543

4. (3R)-3-Hydroxypalmitoyl-[acyl-carrier-protein] hydro-lyase (MNXR146_i), EC 2.3.1.85, 2.3.1.86, 4.2.1.59, 4.2.1.61
   H2O + trans-Hexadec-2-enoyl-[acp] ⇌ (3R)-3-Hydroxypalmitoyl-[acyl-carrier protein]  (intracellular)
   Genes: Tola_1422 or Tola_2100
   KEGG R04544

5. (3R)-3-Hydroxytetradecanoyl-[acyl-carrier-protein]:NADP+ oxidoreductase (MNXR188_i), EC 1.1.1.100, 2.3.1.85, 2.3.1.86
   H(+) + 3-Oxotetradecanoyl-[acp] + NADPH ⇌ (3R)-3-Hydroxytetradecanoyl-[acyl-carrier protein] + NADP(+)  (intracellular)
   Genes: Tola_2192
   KEGG R04566

6. (3R)-3-Hydroxypalmitoyl-[acyl-carrier-protein] hydro-lyase (MNXR144_i), EC 2.3.1.85, 2.3.1.86, 4.2.1.59, 4.2.1.61
   H2O + trans-Tetradec-2-enoyl-[acp] ⇌ (3R)-3-Hydroxytetradecanoyl-[acyl-carrier protein]  (intracellular)
   Genes: Tola_1422 or Tola_2100
   KEGG R04568

7. (3R)-3-Hydroxydodecanoyl-[acyl-carrier-protein]:NADP+ oxidoreductase (MNXR186_i), EC 1.1.1.100, 2.3.1.85, 2.3.1.86
   H(+) + 3-Oxododecanoyl-[acp] + NADPH ⇌ (R)-3-Hydroxydodecanoyl-[acp] + NADP(+)  (intracellular)
   Genes: Tola_2192
   KEGG R04964

8. (3R)-3-Hydroxybutanoyl-[acyl-carrier-protein] hydro-lyase (MNXR142_i), EC 2.3.1.85, 2.3.1.86, 4.2.1.58, 4.2.1.59, 4.2.1.60, 4.2.1.61
   H2O + trans-Dodec-2-enoyl-[acp] ⇌ (R)-3-Hydroxydodecanoyl-[acp]  (intracellular)
   Genes: Tola_1422 or Tola_2100
   KEGG R04965

9. (3R)-3-Hydroxydecanoyl-[acyl-carrier-protein]:NADP+ oxidoreductase (MNXR185_i), EC 1.1.1.100, 2.3.1.85, 2.3.1.86
   H(+) + 3-Oxodecanoyl-[acp] + NADPH ⇌ (3R)-3-Hydroxydecanoyl-[acyl-carrier protein] + NADP(+)  (intracellular)
   Genes: Tola_2192
   KEGG R04534

10. (3R)-3-Hydroxybutanoyl-[acyl-carrier-protein] hydro-lyase (MNXR141_i), EC 2.3.1.85, 2.3.1.86, 4.2.1.58, 4.2.1.59, 4.2.1.60, 4.2.1.61
   H2O + trans-Dec-2-enoyl-[acp] ⇌ (3R)-3-Hydroxydecanoyl-[acyl-carrier protein]  (intracellular)
   Genes: Tola_1422 or Tola_2100
   KEGG R04535

11. (3R)-3-Hydroxyoctanoyl-[acyl-carrier-protein]:NADP+ oxidoreductase (MNXR196_i), EC 1.1.1.100, 2.3.1.85, 2.3.1.86
   H(+) + 3-Oxooctanoyl-[acp] + NADPH ⇌ (3R)-3-Hydroxyoctanoyl-[acyl-carrier protein] + NADP(+)  (intracellular)
   Genes: Tola_2192
   KEGG R04536

12. (3R)-3-Hydroxybutanoyl-[acyl-carrier-protein] hydro-lyase (MNXR152_i), EC 2.3.1.85, 2.3.1.86, 4.2.1.58, 4.2.1.59, 4.2.1.61
   H2O + trans-Oct-2-enoyl-[acp] ⇌ (3R)-3-Hydroxyoctanoyl-[acyl-carrier protein]  (intracellular)
   Genes: Tola_1422 or Tola_2100
   KEGG R04537

13. (3R)-3-Hydroxyhexanoyl-[acyl-carrier-protein]:NADP+ oxidoreductase (MNXR195_i), EC 1.1.1.100, 2.3.1.85, 2.3.1.86
   H(+) + 3-Oxohexanoyl-[acp] + NADPH ⇌ (R)-3-Hydroxyhexanoyl-[acp] + NADP(+)  (intracellular)
   Genes: Tola_2192
   KEGG R04953

14. (3R)-3-Hydroxybutanoyl-[acyl-carrier-protein] hydro-lyase (MNXR151_i), EC 2.3.1.85, 2.3.1.86, 4.2.1.58, 4.2.1.59
   H2O + trans-Hex-2-enoyl-[acp] ⇌ (R)-3-Hydroxyhexanoyl-[acp]  (intracellular)
   Genes: Tola_1422 or Tola_2100
   KEGG R04954

15. (3R)-3-Hydroxybutanoyl-[acyl-carrier protein]:NADP+ oxidoreductase (MNXR15709_i), EC 1.1.1.100, 2.3.1.85, 2.3.1.86
   H(+) + acetoacetyl-[acyl-carrier protein] + NADPH ⇌ NADP(+) + (3R)-3-Hydroxybutanoyl-[acyl-carrier protein]  (intracellular)
   Genes: Tola_2192
   KEGG R04533

16. (3R)-3-Hydroxybutanoyl-[acyl-carrier-protein] hydro-lyase (MNXR7646_i), EC 4.2.1.58, 4.2.1.59
   H2O + But-2-enoyl-[acyl-carrier protein] ⇌ (3R)-3-Hydroxybutanoyl-[acyl-carrier protein]  (intracellular)
   Genes: Tola_1422 or Tola_2100
   KEGG R04428

17. acetyl-CoA:[acyl-carrier-protein] S-acetyltransferase (MNXR35617_i), EC 2.3.1.179, 2.3.1.180, 2.3.1.38, 2.3.1.41, 2.3.1.85, 2.3.1.86
   CoA + acetyl-[acyl-carrier protein] ⇌ acetyl-CoA(4-) + holo-[acyl-carrier protein]  (intracellular)
   Genes: Tola_2194
   KEGG R01624

18. R07762 (MNXR36453_i), EC 2.3.1.179, 2.3.1.199, 2.3.1.41
   CO(2) + 3-Oxostearoyl-[acp] + holo-[acyl-carrier protein] ⇌ carboxyacetyl-[acyl-carrier protein] + palmitoyl-[acyl-carrier protein]  (intracellular)
   Genes: Tola_2003 or Tola_2190 or Tola_1573
   KEGG R07762

19. Acyl-[acyl-carrier-protein]:malonyl-[acyl-carrier-protein] C-acyltransferase (decarboxylating) (MNXR36022_i), EC 2.3.1.179, 2.3.1.180, 2.3.1.41, 2.3.1.85, 2.3.1.86
   acetyl-[acyl-carrier protein] + carboxyacetyl-[acyl-carrier protein] ⇌ acetoacetyl-[acyl-carrier protein] + CO(2) + holo-[acyl-carrier protein]  (intracellular)
   Genes: Tola_2194 or Tola_1573 or Tola_2003 or Tola_2190
   KEGG R04355

20. Tetradecanoyl-[acyl-carrier protein]:malonyl-[acyl-carrier-protein] C-acyltransferase (decarboxylating) (MNXR36129_i), EC 2.3.1.179, 2.3.1.180, 2.3.1.41, 2.3.1.85, 2.3.1.86
   CO(2) + 3-oxopalmitoyl-[acyl-carrier protein] + holo-[acyl-carrier protein] ⇌ carboxyacetyl-[acyl-carrier protein] + myristoyl-[acyl-carrier protein]  (intracellular)
   Genes: Tola_2003 or Tola_2190 or Tola_1573
   KEGG R04968

21. dodecanoyl-[acyl-carrier-protein]:malonyl-[acyl-carrier-protein] C-acyltransferase (decarboxylating) (MNXR54913_i), EC 2.3.1.179, 2.3.1.180, 2.3.1.41, 2.3.1.85, 2.3.1.86
   CO(2) + 3-Oxotetradecanoyl-[acp] + holo-[acyl-carrier protein] ⇌ carboxyacetyl-[acyl-carrier protein] + a dodecanoyl-[acp]  (intracellular)
   Genes: Tola_2003 or Tola_2190 or Tola_1573
   KEGG R04726

22. Dodecanoyl-[acyl-carrier-protein] hydrolase (MNXR36855_i), EC 3.1.2.14, 3.1.2.21
   H2O + a dodecanoyl-[acp] ⇌ H(+) + laurate + holo-[acyl-carrier protein]  (intracellular)
   KEGG R04014

23. Decanoyl-[acyl-carrier protein]:malonyl-[acyl-carrier-protein] C-acyltransferase (decarboxylating) (MNXR36128_i), EC 2.3.1.179, 2.3.1.180, 2.3.1.41, 2.3.1.85, 2.3.1.86
   CO(2) + 3-Oxododecanoyl-[acp] + holo-[acyl-carrier protein] ⇌ decanoyl-[acyl-carrier protein] + carboxyacetyl-[acyl-carrier protein]  (intracellular)
   Genes: Tola_2003 or Tola_2190 or Tola_1573
   KEGG R04963

24. Octanoyl-[acyl-carrier protein]:malonyl-[acyl-carrier-protein] C-acyltransferase (decarboxylating) (MNXR36127_i), EC 2.3.1.179, 2.3.1.180, 2.3.1.41, 2.3.1.85, 2.3.1.86
   CO(2) + 3-Oxodecanoyl-[acp] + holo-[acyl-carrier protein] ⇌ carboxyacetyl-[acyl-carrier protein] + octanoyl-[acyl-carrier protein]  (intracellular)
   Genes: Tola_2003 or Tola_2190 or Tola_1573
   KEGG R04960

25. hexanoyl-[acyl-carrier protein]:malonyl-[acyl-carrier-protein] C-acyltransferase (decarboxylating) (MNXR36126_i), EC 2.3.1.179, 2.3.1.180, 2.3.1.41, 2.3.1.85, 2.3.1.86
   CO(2) + 3-Oxooctanoyl-[acp] + holo-[acyl-carrier protein] ⇌ carboxyacetyl-[acyl-carrier protein] + Hexanoyl-[acp]  (intracellular)
   Genes: Tola_2003 or Tola_2190 or Tola_1573
   KEGG R04957

26. butyryl-[acyl-carrier protein]:malonyl-[acyl-carrier-protein] C-acyltransferase (decarboxylating) (MNXR36125_i), EC 2.3.1.179, 2.3.1.180, 2.3.1.41, 2.3.1.85, 2.3.1.86
   CO(2) + 3-Oxohexanoyl-[acp] + holo-[acyl-carrier protein] ⇌ carboxyacetyl-[acyl-carrier protein] + Butyryl-[acp]  (intracellular)
   Genes: Tola_2003 or Tola_2190 or Tola_1573
   KEGG R04952

27. Malonyl-CoA:[acyl-carrier-protein] S-malonyltransferase (MNXR35619_i), EC 2.3.1.0, 2.3.1.39, 2.3.1.85, 2.3.1.86
   CoA + carboxyacetyl-[acyl-carrier protein] ⇌ malonyl-CoA(5-) + holo-[acyl-carrier protein]  (intracellular)
   Genes: Tola_2193
   KEGG R01626

28. Acetyl-CoA:carbon-dioxide ligase (ADP-forming) (MNXR358_i), EC 6.4.1.2
   H(+) + malonyl-CoA(5-) + ADP + phosphate ⇌ acetyl-CoA(4-) + ATP + bicarbonate  (intracellular)
   Genes: Tola_1568 or Tola_2095 or Tola_2529 or Tola_2530
   KEGG R00742

Genes: Tola_2100, Tola_2003, Tola_2190, Tola_1573, Tola_2192, Tola_2194, Tola_1422, Tola_2193, Tola_1568, Tola_2095, Tola_2529, Tola_2530